AGORA 1.03 Clostridium hylemonae DSM 15053: Pentose phosphate pathway
Organism: Clostridium hylemonae DSM 15053
23 reactions and 62 genes.

reaction | equation | compartment | EC | gene rule | PMID
Deoxyribokinase | ATP + 2-deoxy-D-ribose -> 2-deoxy-D-ribose 5-phosphate(2-) + ADP + H+ | cytosol | 2.7.1.15 | 553973.6.peg.1353 or 553973.6.peg.1433 or 553973.6.peg.3534 or 553973.6.peg.625 or 553973.6.peg.989 | -
2-Deoxy-D-ribose-5-phosphate acetaldehyde-lyase | 2-deoxy-D-ribose 5-phosphate(2-) <-> acetaldehyde + Glyceraldehyde 3-phosphate | cytosol | - | (553973.6.peg.1874 and 553973.6.peg.1875) or 553973.6.peg.1956 or 553973.6.peg.2056 or 553973.6.peg.3560 | -
2-dehydro-3-deoxy-D-gluconate-6-phosphate | 2-Dehydro-3-deoxy-D-gluconate 6-phosphate <-> Glyceraldehyde 3-phosphate + pyruvate | cytosol | - | 553973.6.peg.1974 or 553973.6.peg.3254 | -
Transaldolase | Glyceraldehyde 3-phosphate + Sedoheptulose 7-phosphate <-> D-Erythrose 4-phosphate + D-Fructose 6-phosphate | cytosol | 2.2.1.2 | 553973.6.peg.1201 or 553973.6.peg.3051 | -
Sedoheptulose 1,7-bisphosphate D-glyceraldehyde-3-phosphate-lyase | Sedoheptulose 1,7-bisphosphate <-> Dihydroxyacetone phosphate + D-Erythrose 4-phosphate | cytosol | 4.1.2, 4.1.2.13 | 553973.6.peg.1164 or 553973.6.peg.1351 or 553973.6.peg.3487 | -
Transketolase | D-Erythrose 4-phosphate + D-xylulose 5-phosphate(2-) <-> D-Fructose 6-phosphate + Glyceraldehyde 3-phosphate | cytosol | 2.2.1.1 | 553973.6.peg.1248 or (553973.6.peg.1254 and 553973.6.peg.1255) or (553973.6.peg.1317 and 553973.6.peg.1318) or (553973.6.peg.1804 and 553973.6.peg.1805) or (553973.6.peg.1954 and 553973.6.peg.1955) or (553973.6.peg.3049 and 553973.6.peg.3050) or 553973.6.peg.3532 or (553973.6.peg.3540 and 553973.6.peg.3541 and 553973.6.peg.3542) or (553973.6.peg.3543 and 553973.6.peg.3544) | -
Transketolase | alpha-D-Ribose 5-phosphate + D-xylulose 5-phosphate(2-) <-> Glyceraldehyde 3-phosphate + Sedoheptulose 7-phosphate | cytosol | 2.2.1.1 | 553973.6.peg.1248 or (553973.6.peg.1254 and 553973.6.peg.1255) or (553973.6.peg.1317 and 553973.6.peg.1318) or (553973.6.peg.1804 and 553973.6.peg.1805) or (553973.6.peg.1954 and 553973.6.peg.1955) or (553973.6.peg.3049 and 553973.6.peg.3050) or 553973.6.peg.3532 or (553973.6.peg.3540 and 553973.6.peg.3541 and 553973.6.peg.3542) or (553973.6.peg.3543 and 553973.6.peg.3544) | -
ATPSedoheptulose 7-phosphate 1-phosphotransferase | ATP + Sedoheptulose 7-phosphate -> ADP + H+ + Sedoheptulose 1,7-bisphosphate | cytosol | 2.7.1, 2.7.1.11 | 553973.6.peg.2930 or 553973.6.peg.2958 or 553973.6.peg.3056 or 553973.6.peg.3309 | -
2-Deoxy-D-Ribose 1-Phosphate 1, 5-Phosphomutase Ec:5.4.2.7 | 2-Deoxy-D-ribose 1-phosphate <-> 2-deoxy-D-ribose 5-phosphate(2-) | cytosol | - | 553973.6.peg.2058 | -
beta-D-Glucose-6-phosphateNADP+ 1-oxoreductase | beta-D-glucose 6-phosphate + NADP+ <-> 6-phospho-D-glucono-1,5-lactone + H+ + NADPH | cytosol | 1.1.1.363, 1.1.1.49 | 553973.6.peg.2325 | -
Glucose 6-Phosphate Dehydrogenase | D-Glucose 6-phosphate + NADP+ <-> 6-phospho-D-glucono-1,5-lactone + H+ + NADPH | cytosol | 1.1.1.363, 1.1.1.49 | 553973.6.peg.2325 | -
Gluconate dehydratase | D-gluconate -> 2-Dehydro-3-deoxy-D-gluconate + H2O | cytosol | - | 553973.6.peg.3255 | -
D-gluconate:NAPD oxidoreductase | D-gluconate + NADP+ <-> 2-Dehydro-D-gluconate + H+ + NADPH | cytosol | - | 553973.6.peg.1935 | -
Phosphogluconate Dehydrogenase | 6-Phospho-D-gluconate + NADP+ -> CO2 + NADPH + D-ribulose 5-phosphate(2-) | cytosol | 1.1.1.351, 1.1.1.44 | 553973.6.peg.2324 | -
Ribulose 5-Phosphate 3-Epimerase | D-ribulose 5-phosphate(2-) <-> D-xylulose 5-phosphate(2-) | cytosol | 5.1.3.1 | 553973.6.peg.867 | -
Ribose-5-Phosphate Isomerase | alpha-D-Ribose 5-phosphate <-> D-ribulose 5-phosphate(2-) | cytosol | 5.3.1.6 | 553973.6.peg.1305 | -
Phosphopentomutase | alpha-D-Ribose 1-phosphate <-> alpha-D-Ribose 5-phosphate | cytosol | 5.4.2, 5.4.2.2, 5.4.2.7 | 553973.6.peg.2058 | -
Phosphoribosylpyrophosphate Synthetase | ATP + alpha-D-Ribose 5-phosphate <-> AMP + H+ + 5-Phospho-alpha-D-ribose 1-diphosphate | cytosol | 2.7.6.1 | 553973.6.peg.2065 or 553973.6.peg.3088 | -
Ribokinase | ATP + D-ribose -> ADP + H+ + alpha-D-Ribose 5-phosphate | cytosol | 2.7.1.15 | 553973.6.peg.1353 or 553973.6.peg.1433 or 553973.6.peg.3534 or 553973.6.peg.625 or 553973.6.peg.989 | -
D-Ribulokinase | ATP + D-ribulose -> ADP + H+ + D-ribulose 5-phosphate(2-) | cytosol | - | 553973.6.peg.1335 | -
L-ribulokinase (L-ribulose) | ATP + L-Ribulose -> ADP + H+ + L-Ribulose 5-phosphate | cytosol | 2.7.1.16 | 553973.6.peg.1335 | -
Xylitol Dehydrogenase (D-Xyulose-Forming) | NAD+ + xylitol <-> H+ + NADH + D-xylulose | cytosol | - | 553973.6.peg.1246 | -
Xylulokinase | ATP + D-xylulose -> ADP + H+ + D-xylulose 5-phosphate(2-) | cytosol | 2.7.1.17 | 553973.6.peg.1145 or (553973.6.peg.1191 and 553973.6.peg.1195) or 553973.6.peg.1199 or 553973.6.peg.1205 or 553973.6.peg.1236 or 553973.6.peg.1452 or 553973.6.peg.1470 or (553973.6.peg.1526 and 553973.6.peg.1529) or 553973.6.peg.1962 or 553973.6.peg.1970 or 553973.6.peg.88 | -